A KEGG organism pathway
Organism: Agarivorans sp. Z349TD_7 (Prokaryotes > Bacteria > other Gammaproteobacteria > Agarivorans)
Projected from a reference pathway through KEGG orthologs, so not all of it need apply to this organism.
Only part of this genome's gene assignments is listed here.

[Reactions]
  2-Oxoadipate => Glutaryl-CoA. 2-Oxoadipate + CoA + NAD+ <=> Glutaryl-CoA + CO2 + NADH + H+ (R01933, EC 1.2.1.-). Catalysed by dihydrolipoyl dehydrogenase: lpdA (ACRRSZ_11560).

The pathway described above: Tryptophan metabolism - Agarivorans sp. Z349TD_7
KEGG pathway agaz00380
Class: Metabolism > Amino acid metabolism
